De Novo Triacylglycerol Biosynthesis TG(20:1(11Z)/20:3(8Z,11Z,14Z)/20:4(8Z,11Z,14Z,17Z)) (SMP0067635, PW068645)

Organism: Mus musculus
Category: Metabolic

Description
A triglyceride (TG, triacylglycerol, TAG, or triacylglyceride) is an ester derived from glycerol and three fatty acids. Triglycerides are the main constituents of body fat in humans and other animals, as well as vegetable fat. They are also present in the blood to enable the bidirectional transference of adipose fat and blood glucose from the liver, and are a major component of human skin oils (Wikipedia). De novo biosynthesis of triglycerides is also known as the phosphatidic acid pathway, and it is mainly associated with the liver and adipose tissue. All membrane-localized enzymes are coloured dark green in the image. First, dihydroxyacetone phosphate (or glycerone phosphate) from glycolysis is used by the cytosolic enzyme glycerol-3-phosphate dehydrogenase [NAD(+)] to synthesize sn-glycerol 3-phosphate. Second, the mitochondrial outer membrane enzyme glycerol-3-phosphate acyltransferase esterifies an acyl-group to the sn-1 position of sn-glycerol 3-phosphate to form 1-acyl-sn-glycerol 3-phosphate (lysophosphatidic acid or LPA). The next three steps are localized to the endoplasmic reticulum membrane. The enzyme 1-acyl-sn-glycerol-3-phosphate acyltransferase converts LPA into phosphatidic acid (1,2-diacyl-sn-glycerol 3-phosphate) by esterifying an acyl-group to the sn-2 position of the glycerol backbone. Next, magnesium-dependent phosphatidate phosphatase catalyzes the conversion of phosphatidic acid into diacylglycerol. Last, the enzyme diacylglycerol O-acyltransferase synthesizes triacylglycerol from diacylglycerol and a fatty acyl-CoA.

Steps
1. NADH + Dihydroxyacetone phosphate + Hydrogen Ion => NAD + Glycerol 3-phosphate; catalysed by Glycerol-3-phosphate dehydrogenase [NAD(+)], cytoplasmic (Gpd1)
2. Gondoyl-CoA + Glycerol 3-phosphate => Coenzyme A + LPA(20:1(11Z)/0:0); catalysed by Glycerol-3-phosphate acyltransferase 1, mitochondrial (Gpam)
3. Transport: LPA(20:1(11Z)/0:0) [Mitochondrial Outer Membrane] => LPA(20:1(11Z)/0:0) [Endoplasmic Reticulum Membrane]
4. LPA(20:1(11Z)/0:0) + Dihomo-gamma-Linolenoyl-CoA => Coenzyme A + PA(20:1(11Z)/20:3(8Z,11Z,14Z)); catalysed by 1-acyl-sn-glycerol-3-phosphate acyltransferase beta (Agpat2)
5. Water + PA(20:1(11Z)/20:3(8Z,11Z,14Z)) => DG(20:1(11Z)/20:3(8Z,11Z,14Z)/0:0) + Phosphate; catalysed by Phosphatidate phosphatase LPIN1 (Lpin1)
6. DG(20:1(11Z)/20:3(8Z,11Z,14Z)/0:0) + Eicosatetraenoyl-CoA => Coenzyme A + TG(20:1(11Z)/20:3(8Z,11Z,14Z)/20:4(8Z,11Z,14Z,17Z)); catalysed by Diacylglycerol O-acyltransferase 1 (Dgat1)

Linked pathways
Glycolysis via Dihydroxyacetone phosphate

Proteins
Diacylglycerol O-acyltransferase 1 (Dgat1, Q9Z2A7); Glycerol-3-phosphate acyltransferase 1, mitochondrial (Gpam, Q61586); Phosphatidate phosphatase LPIN1 (Lpin1, Q91ZP3); 1-acyl-sn-glycerol-3-phosphate acyltransferase beta (Agpat2, Q8K3K7); Glycerol-3-phosphate dehydrogenase [NAD(+)], cytoplasmic (Gpd1, P13707)

Metabolites
Coenzyme A; DG(20:1(11Z)/20:3(8Z,11Z,14Z)/0:0); Dihomo-gamma-Linolenoyl-CoA; Dihydroxyacetone phosphate; Eicosatetraenoyl-CoA; Glycerol 3-phosphate; Gondoyl-CoA; Hydrogen Ion; LPA(20:1(11Z)/0:0); NAD; NADH; PA(20:1(11Z)/20:3(8Z,11Z,14Z)); Phosphate; TG(20:1(11Z)/20:3(8Z,11Z,14Z)/20:4(8Z,11Z,14Z,17Z)); Water